Pathway: Microbial metabolism in diverse environments - Agreia sp. COWG (part 1 of 2)
KEGG pathway agx01120
Organism: Agreia sp. COWG (Prokaryotes > Bacteria > Actinomycetota > Agreia)
The steps and any description are KEGG's general ones. This genome's genes are matched to them by orthology.
Class: Pathway map

Pentose phosphate pathway (Pentose phosphate cycle) (module M00004, complete in this genome):
(1) beta-D-Glucose 6-phosphate <=> D-Glucono-1,5-lactone 6-phosphate. beta-D-Glucose 6-phosphate + NADP+ <=> D-Glucono-1,5-lactone 6-phosphate + NADPH + H+ (R02736, EC 1.1.1.363, 1.1.1.49). Catalysed by glucose-6-phosphate 1-dehydrogenase: zwf (AGREI_0884), zwf (AGREI_1529). Alternatively: beta-D-Glucose 6-phosphate + NAD+ <=> D-Glucono-1,5-lactone 6-phosphate + NADH + H+ (R10907, EC 1.1.1.363). Catalysed by glucose-6-phosphate 1-dehydrogenase: zwf.
(2) D-Glucono-1,5-lactone 6-phosphate <=> 6-Phospho-D-gluconate. D-Glucono-1,5-lactone 6-phosphate + H2O <=> 6-Phospho-D-gluconate (R02035, EC 3.1.1.31). Catalysed by 6-phosphogluconolactonase: pgl (AGREI_1531).
(3) 6-Phospho-D-gluconate <=> D-Ribulose 5-phosphate. 6-Phospho-D-gluconate + NADP+ <=> D-Ribulose 5-phosphate + CO2 + NADPH + H+ (R01528, EC 1.1.1.44). Catalysed by 6-phosphogluconate dehydrogenase: AGREI_0003, gndA (AGREI_2128). Alternatively: 6-Phospho-D-gluconate + NAD+ <=> D-Ribulose 5-phosphate + CO2 + NADH + H+ (R10221, EC 1.1.1.343). Catalysed by 6-phosphogluconate dehydrogenase: AGREI_0003, gndA.
(4) D-Ribulose 5-phosphate <=> D-Xylulose 5-phosphate (R01529, EC 5.1.3.1). Catalysed by ribulose-phosphate 3-epimerase: rpe (AGREI_1568).
(5) From the product of step 3: D-Ribulose 5-phosphate <=> D-Ribose 5-phosphate. D-Ribose 5-phosphate <=> D-Ribulose 5-phosphate (R01056, EC 5.3.1.6). Catalysed by ribose 5-phosphate isomerase B: rpiB (AGREI_1198).
(6) D-Ribose 5-phosphate + D-Xylulose 5-phosphate <=> Sedoheptulose 7-phosphate + D-Glyceraldehyde 3-phosphate. Sedoheptulose 7-phosphate + D-Glyceraldehyde 3-phosphate <=> D-Ribose 5-phosphate + D-Xylulose 5-phosphate (R01641, EC 2.2.1.1). Catalysed by transketolase: tkt (AGREI_1527).
(7) Sedoheptulose 7-phosphate + D-Glyceraldehyde 3-phosphate <=> D-Erythrose 4-phosphate + D-Fructose 6-phosphate (R08575, EC 2.2.1.2). Catalysed by transaldolase: AGREI_0137, tal (AGREI_1528).
(8) D-Erythrose 4-phosphate + D-Xylulose 5-phosphate <=> D-Fructose 6-phosphate + D-Glyceraldehyde 3-phosphate. D-Fructose 6-phosphate + D-Glyceraldehyde 3-phosphate <=> D-Erythrose 4-phosphate + D-Xylulose 5-phosphate (R01067, EC 2.2.1.1). Catalysed by transketolase: tkt.
(9) D-Fructose 6-phosphate <=> alpha-D-Glucose 6-phosphate. alpha-D-Glucose 6-phosphate <=> D-Fructose 6-phosphate (R13199, EC 5.3.1.9). Catalysed by glucose-6-phosphate isomerase: pgi (AGREI_3096).
(10) alpha-D-Glucose 6-phosphate <=> beta-D-Glucose 6-phosphate (R02739, EC 5.3.1.9). Catalysed by glucose-6-phosphate isomerase: pgi.

Methylcitrate cycle (module M00982, complete in this genome):
(1) Oxaloacetate + Propanoyl-CoA <=> 2-Methylcitrate. 2-Methylcitrate + CoA <=> Propanoyl-CoA + Oxaloacetate + H2O (R00931, EC 2.3.3.5). Catalysed by 2-methylcitrate synthase: gltA (AGREI_2199).
(2) 2-Methylcitrate <=> 2-Methyl-trans-aconitate. Reaction R11263. No gene is listed for this step.
(3) 2-Methyl-trans-aconitate <=> (Z)-But-2-ene-1,2,3-tricarboxylate. Reaction R11264. No gene is listed for this step.
- Alternative to steps 2-3: 2-Methylcitrate <=> (Z)-But-2-ene-1,2,3-tricarboxylate. 2-Methylcitrate <=> (Z)-But-2-ene-1,2,3-tricarboxylate + H2O (R04424, EC 4.2.1.79). Catalysed by 2-methylcitrate dehydratase: prpD (AGREI_1985).
(4) (Z)-But-2-ene-1,2,3-tricarboxylate <=> (2S,3R)-3-Hydroxybutane-1,2,3-tricarboxylate. (2S,3R)-3-Hydroxybutane-1,2,3-tricarboxylate <=> (Z)-But-2-ene-1,2,3-tricarboxylate + H2O (R04425, EC 4.2.1.99). Catalysed by aconitate hydratase A / 2-methylisocitrate dehydratase: citB (AGREI_1635).
(5) (2S,3R)-3-Hydroxybutane-1,2,3-tricarboxylate <=> Succinate. (2S,3R)-3-Hydroxybutane-1,2,3-tricarboxylate <=> Pyruvate + Succinate (R00409, EC 4.1.3.30). Catalysed by methylisocitrate lyase: mmgF (AGREI_1986).
(6) Succinate <=> Fumarate. Quinone + Succinate <=> Hydroquinone + Fumarate (R02164, EC 1.3.5.1). Catalysed by succinate dehydrogenase flavoprotein subunit: sdhA (AGREI_0775); succinate dehydrogenase iron-sulfur subunit: sdhB (AGREI_0774); succinate dehydrogenase cytochrome b subunit: sdhC (AGREI_0777); succinate dehydrogenase membrane anchor subunit: AGREI_0776.
(7) Fumarate <=> (S)-Malate. (S)-Malate <=> Fumarate + H2O (R01082, EC 4.2.1.2). Catalysed by fumarate hydratase, class II: fumC (AGREI_2075).
(8) (S)-Malate <=> Oxaloacetate. (S)-Malate + Quinone <=> Oxaloacetate + Hydroquinone (R00361, EC 1.1.5.4). Catalysed by malate dehydrogenase (quinone): mqo (AGREI_0729).

Formaldehyde assimilation, ribulose monophosphate pathway (module M00345, complete in this genome):
(1) D-Ribulose 5-phosphate + Formaldehyde <=> D-arabino-Hex-3-ulose 6-phosphate (R05338, EC 4.1.2.43). Catalysed by 3-hexulose-6-phosphate synthase: hxlA (AGREI_3079).
(2) D-arabino-Hex-3-ulose 6-phosphate <=> D-Fructose 6-phosphate (R05339, EC 5.3.1.27). Catalysed by 6-phospho-3-hexuloisomerase: rmpB (AGREI_3080).
(3) D-Fructose 6-phosphate <=> D-Fructose 1,6-bisphosphate. ATP + D-Fructose 6-phosphate <=> ADP + D-Fructose 1,6-bisphosphate (R00756, EC 2.7.1.11). Catalysed by ATP-dependent phosphofructokinase / diphosphate-dependent phosphofructokinase: pfp (AGREI_1543).
(4) D-Fructose 1,6-bisphosphate <=> D-Glyceraldehyde 3-phosphate. D-Fructose 1,6-bisphosphate <=> Glycerone phosphate + D-Glyceraldehyde 3-phosphate (R01068, EC 4.1.2.13). Catalysed by fructose-bisphosphate aldolase, class II: fba (AGREI_2068), AGREI_2927.

Phosphate acetyltransferase-acetate kinase pathway, acetyl-CoA => acetate (module M00579, complete in this genome):
(1) Acetyl-CoA <=> Acetyl phosphate. Acetyl-CoA + Orthophosphate <=> CoA + Acetyl phosphate (R00230, EC 2.3.1.8). Catalysed by phosphate acetyltransferase: pta (AGREI_0714).
(2) Acetyl phosphate <=> Acetate. ATP + Acetate <=> ADP + Acetyl phosphate (R00315, EC 2.7.2.1). Catalysed by acetate kinase: ackA (AGREI_0715).

Reductive pentose phosphate cycle (Calvin cycle) (module M00165, partly present):
(1) CO2 + D-Ribulose 1,5-bisphosphate <=> 3-Phospho-D-glycerate. Reaction R00024. No gene is listed for this step.
(2) 3-Phospho-D-glycerate <=> 3-Phospho-D-glyceroyl phosphate. ATP + 3-Phospho-D-glycerate <=> ADP + 3-Phospho-D-glyceroyl phosphate (R01512, EC 2.7.2.3). Catalysed by phosphoglycerate kinase: pgk (AGREI_1535).
(3) 3-Phospho-D-glyceroyl phosphate <=> D-Glyceraldehyde 3-phosphate. D-Glyceraldehyde 3-phosphate + Orthophosphate + NAD+ <=> 3-Phospho-D-glyceroyl phosphate + NADH + H+ (R01061, EC 1.2.1.12). Catalysed by glyceraldehyde 3-phosphate dehydrogenase (phosphorylating): gapA (AGREI_1536).
(4) D-Glyceraldehyde 3-phosphate <=> Glycerone phosphate (R01015, EC 5.3.1.1). Catalysed by triosephosphate isomerase (TIM): tpiA (AGREI_1534).
(5) D-Glyceraldehyde 3-phosphate + Glycerone phosphate <=> D-Fructose 1,6-bisphosphate. Reaction R01068 (fba, AGREI_2927), as in step 4 of module M00345.
(6) D-Fructose 1,6-bisphosphate <=> D-Fructose 6-phosphate. D-Fructose 1,6-bisphosphate + H2O <=> D-Fructose 6-phosphate + Orthophosphate (R00762, EC 3.1.3.11). Catalysed by fructose-1,6-bisphosphatase II: glpX (AGREI_2067), AGREI_2792.
(7) D-Fructose 6-phosphate + D-Glyceraldehyde 3-phosphate <=> D-Erythrose 4-phosphate + D-Xylulose 5-phosphate. Reaction R01067 (tkt), as in step 8 of module M00004.
(8) D-Erythrose 4-phosphate + Glycerone phosphate <=> Sedoheptulose 1,7-bisphosphate. Sedoheptulose 1,7-bisphosphate <=> Glycerone phosphate + D-Erythrose 4-phosphate (R01829, EC 4.1.2.13). Catalysed by fructose-bisphosphate aldolase, class II: fba, AGREI_2927.
(9) From the product of step 7: D-Erythrose 4-phosphate + D-Fructose 6-phosphate <=> Sedoheptulose 7-phosphate + D-Glyceraldehyde 3-phosphate. Reaction R08575 (AGREI_0137, tal), as in step 7 of module M00004.
(10) From the product of step 8: Sedoheptulose 1,7-bisphosphate <=> Sedoheptulose 7-phosphate. Reaction R01845. No gene is listed for this step.
(11) Sedoheptulose 7-phosphate + D-Glyceraldehyde 3-phosphate <=> D-Ribose 5-phosphate + D-Xylulose 5-phosphate. Reaction R01641 (tkt), as in step 6 of module M00004.
(12) D-Ribose 5-phosphate <=> D-Ribulose 5-phosphate. Reaction R01056 (rpiB), as in step 5 of module M00004.
(13) From the product of step 11: D-Xylulose 5-phosphate <=> D-Ribulose 5-phosphate. Reaction R01529 (rpe), as in step 4 of module M00004.
(14) D-Ribulose 5-phosphate <=> D-Ribulose 1,5-bisphosphate. Reaction R01523. No gene is listed for this step.

Reductive citrate cycle (Arnon-Buchanan cycle) (module M00173, partly present):
(1) Acetyl-CoA <=> Pyruvate. Reaction R01196 or R10866. No gene is listed for this step.
(2) Pyruvate <=> Phosphoenolpyruvate. Reaction R00199 or R00206. No gene is listed for this step.
(3) Phosphoenolpyruvate <=> Oxaloacetate. Orthophosphate + Oxaloacetate <=> H2O + Phosphoenolpyruvate + CO2 (R00345, EC 4.1.1.31). Catalysed by phosphoenolpyruvate carboxylase: ppc (AGREI_1915).
- Alternative to steps 2-3: Pyruvate <=> Oxaloacetate. ATP + Pyruvate + HCO3- <=> ADP + Orthophosphate + Oxaloacetate (R00344, EC 6.4.1.1). Catalysed by pyruvate carboxylase: pyc (AGREI_1416).
(4) Oxaloacetate <=> (S)-Malate. Reaction R00342. No gene is listed for this step.
(5) (S)-Malate <=> Fumarate. Reaction R01082 (fumC), as in step 7 of module M00982.
(6) Fumarate <=> Succinate. Reaction R02164 (sdhA, sdhB, sdhC, AGREI_0776), as in step 6 of module M00982.
(7) Succinate <=> Succinyl-CoA. ATP + Succinate + CoA <=> ADP + Orthophosphate + Succinyl-CoA (R00405, EC 6.2.1.5). Catalysed by succinyl-CoA synthetase alpha subunit: sucD (AGREI_2361); succinyl-CoA synthetase beta subunit: sucC (AGREI_2362).
(8) Succinyl-CoA <=> 2-Oxoglutarate. Reaction R01197. No gene is listed for this step.
(9) 2-Oxoglutarate <=> Isocitrate. Isocitrate + NADP+ <=> 2-Oxoglutarate + CO2 + NADPH + H+ (R00267, EC 1.1.1.42). Catalysed by isocitrate dehydrogenase: icd (AGREI_2349).
(10) Isocitrate <=> cis-Aconitate. Isocitrate <=> cis-Aconitate + H2O (R01900, EC 4.2.1.3). Catalysed by aconitate hydratase A / 2-methylisocitrate dehydratase: citB.
(11) cis-Aconitate <=> Citrate. Citrate <=> cis-Aconitate + H2O (R01325, EC 4.2.1.3). Catalysed by aconitate hydratase A / 2-methylisocitrate dehydratase: citB.
(12) Citrate <=> (3S)-Citryl-CoA. Reaction R01322. No gene is listed for this step.
(13) (3S)-Citryl-CoA <=> Oxaloacetate + Acetyl-CoA. Reaction R00354. No gene is listed for this step.

F420 biosynthesis, archaea (module M00378, partly present):
(1) 5-Amino-6-(1-D-ribitylamino)uracil <=> 5-Amino-5-(4-hydroxybenzyl)-6-(D-ribitylimino)-5,6-dihydrouracil. 5-Amino-6-(1-D-ribitylamino)uracil + L-Tyrosine + S-Adenosyl-L-methionine <=> 5-Amino-5-(4-hydroxybenzyl)-6-(D-ribitylimino)-5,6-dihydrouracil + Iminoglycine + L-Methionine + 5'-Deoxyadenosine (R12161, EC 2.5.1.147). Catalysed by FO synthase: fbiC (AGREI_2251).
(2) 5-Amino-5-(4-hydroxybenzyl)-6-(D-ribitylimino)-5,6-dihydrouracil <=> 7,8-Didemethyl-8-hydroxy-5-deazariboflavin. 5-Amino-5-(4-hydroxybenzyl)-6-(D-ribitylimino)-5,6-dihydrouracil + S-Adenosyl-L-methionine <=> 7,8-Didemethyl-8-hydroxy-5-deazariboflavin + Ammonia + L-Methionine + 5'-Deoxyadenosine (R12162, EC 4.3.1.32). Catalysed by FO synthase: fbiC.
(3) New starting compound: (2S)-2-Phospholactate <=> (2S)-Lactyl-2-diphospho-5'-guanosine. (2S)-2-Phospholactate + GTP <=> (2S)-Lactyl-2-diphospho-5'-guanosine + Diphosphate (R09397, EC 2.7.7.68). Catalysed by 2-phospho-L-lactate/phosphoenolpyruvate guanylyltransferase: fbiD (AGREI_0998).
(4) (2S)-Lactyl-2-diphospho-5'-guanosine + 7,8-Didemethyl-8-hydroxy-5-deazariboflavin <=> Coenzyme F420-0. 7,8-Didemethyl-8-hydroxy-5-deazariboflavin + (2S)-Lactyl-2-diphospho-5'-guanosine <=> Coenzyme F420-0 + GMP (R09398, EC 2.7.8.28). Catalysed by LPPG:FO 2-phospho-L-lactate transferase: fbiA (AGREI_1001).
(5) Coenzyme F420-0 <=> Coenzyme F420-1. Coenzyme F420-0 + GTP + L-Glutamate <=> Coenzyme F420-1 + GDP + Orthophosphate (R09399, EC 6.3.2.31). Catalysed by coenzyme F420-0:L-glutamate ligase / coenzyme F420-1:gamma-L-glutamate ligase: AGREI_0997.
(6) Coenzyme F420-1 <=> Coenzyme F420. Coenzyme F420-1 + GTP + L-Glutamate <=> Coenzyme F420 + GDP + Orthophosphate (R09400, EC 6.3.2.34). Catalysed by coenzyme F420-0:L-glutamate ligase / coenzyme F420-1:gamma-L-glutamate ligase: AGREI_0997.

Semi-phosphorylative Entner-Doudoroff pathway, gluconate => glycerate-3P (module M00308, partly present):
(1) D-Gluconic acid <=> 2-Dehydro-3-deoxy-D-gluconate. Reaction R01538. No gene is listed for this step.
(2) 2-Dehydro-3-deoxy-D-gluconate <=> 2-Dehydro-3-deoxy-6-phospho-D-gluconate. ATP + 2-Dehydro-3-deoxy-D-gluconate <=> ADP + 2-Dehydro-3-deoxy-6-phospho-D-gluconate (R01541, EC 2.7.1.45). Catalysed by 2-dehydro-3-deoxygluconokinase: kdgK (AGREI_3284).
(3) 2-Dehydro-3-deoxy-6-phospho-D-gluconate <=> D-Glyceraldehyde 3-phosphate + Pyruvate (R05605, EC 4.1.2.14). Catalysed by 2-dehydro-3-deoxyphosphogluconate aldolase / (4S)-4-hydroxy-2-oxoglutarate aldolase: eda (AGREI_3285).
(4) D-Glyceraldehyde 3-phosphate <=> 3-Phospho-D-glyceroyl phosphate. Reaction R01061 (gapA), as in step 3 of module M00165.
(5) 3-Phospho-D-glyceroyl phosphate <=> 3-Phospho-D-glycerate. Reaction R01512 (pgk), as in step 2 of module M00165.

Further reactions:
- Acetyl-CoA <=> Malonyl-CoA. ATP + Acetyl-CoA + HCO3- <=> ADP + Orthophosphate + Malonyl-CoA (R00742, EC 6.4.1.2). Catalysed by acetyl-CoA/propionyl-CoA/long-chain acyl-CoA carboxylase, biotin carboxylase, biotin carboxyl carrier protein: bccA (AGREI_0798).
- Propanoyl-CoA <=> (S)-Methylmalonyl-CoA. ATP + Propanoyl-CoA + HCO3- <=> ADP + Orthophosphate + (S)-Methylmalonyl-CoA (R01859, EC 6.4.1.3). Catalysed by acetyl-CoA/propionyl-CoA/long-chain acyl-CoA carboxylase, biotin carboxylase, biotin carboxyl carrier protein: bccA; propionyl-CoA/long-chain acyl-CoA carboxylase carboxyl transferase subunit: yqjD (AGREI_0805).
- Acetoacetyl-CoA <=> Acetyl-CoA. 2 Acetyl-CoA <=> CoA + Acetoacetyl-CoA (R00238, EC 2.3.1.16, 2.3.1.9). Catalysed by acetyl-CoA C-acetyltransferase: AGREI_1514; acetyl-CoA acyltransferase: fadA (AGREI_1632).
- Catechol <=> 2-Hydroxymuconate semialdehyde. Catechol + Oxygen <=> 2-Hydroxymuconate semialdehyde (R00816, EC 1.13.11.2). Catalysed by catechol 2,3-dioxygenase: AGREI_2714.
- 4-Methylcatechol <=> 2-Hydroxy-5-methyl-cis,cis-muconic semialdehyde. 4-Methylcatechol + Oxygen <=> 2-Hydroxy-5-methyl-cis,cis-muconic semialdehyde (R05295, EC 1.13.11.2). Catalysed by catechol 2,3-dioxygenase: AGREI_2714.
- Oxaloacetate + Acetyl-CoA <=> Citrate. Citrate + CoA <=> Acetyl-CoA + H2O + Oxaloacetate (R00351, EC 2.3.3.1, 2.3.3.5). Catalysed by citrate synthase: gltA (AGREI_2039); 2-methylcitrate synthase: gltA.
- Isocitrate <=> Oxalosuccinate. Isocitrate + NADP+ <=> Oxalosuccinate + NADPH + H+ (R01899, EC 1.1.1.42). Catalysed by isocitrate dehydrogenase: icd.
- Oxalosuccinate <=> 2-Oxoglutarate. Oxalosuccinate <=> 2-Oxoglutarate + CO2 (R00268, EC 1.1.1.42). Catalysed by isocitrate dehydrogenase: icd.
- 2-Oxoglutarate <=> L-Glutamate. L-Glutamate + NADP+ + H2O <=> 2-Oxoglutarate + Ammonia + NADPH + H+ (R00248, EC 1.4.1.13). Catalysed by glutamate synthase (NADPH) large chain: gltA (AGREI_1556); glutamate synthase (NADPH) small chain: gltB (AGREI_1555).
- 5-Aminopentanamide <=> 5-Aminopentanoate. 5-Aminopentanamide + H2O <=> 5-Aminopentanoate + Ammonia (R02273, EC 3.5.1.30). Catalysed by 5-aminopentanamidase: AGREI_3023.
- 5-Aminopentanoate <=> 5-Oxopentanoate. 5-Aminopentanoate + 2-Oxoglutarate <=> 5-Oxopentanoate + L-Glutamate (R02274, EC 2.6.1.48). Catalysed by 4-aminobutyrate aminotransferase / (S)-3-amino-2-methylpropionate transaminase / 5-aminovalerate transaminase: gabT (AGREI_0337), gabT (AGREI_1838), gabT (AGREI_2781).
- 5-Oxopentanoate <=> Glutarate. 5-Oxopentanoate + NAD+ + H2O <=> Glutarate + NADH + H+ (R02401, EC 1.2.1.20). Catalysed by succinate-semialdehyde dehydrogenase / glutarate-semialdehyde dehydrogenase: sad (AGREI_0759).
- Glutaryl-CoA <=> Crotonoyl-CoA. Glutaryl-CoA + Electron-transferring flavoprotein <=> Crotonoyl-CoA + Reduced electron-transferring flavoprotein + CO2 (R02488, EC 1.3.8.6). Catalysed by glutaryl-CoA dehydrogenase: AGREI_0844.
- Glycine <=> L-Serine. 5,10-Methylenetetrahydrofolate + Glycine + H2O <=> Tetrahydrofolate + L-Serine (R00945, EC 2.1.2.1). Catalysed by glycine hydroxymethyltransferase: glyA (AGREI_2342).
- D-Glycerate <=> 2-Phospho-D-glycerate. D-Glycerate + ATP <=> 2-Phospho-D-glycerate + ADP (R08572, EC 2.7.1.165). Catalysed by glycerate 2-kinase: garK (AGREI_2933).
- 2-Phospho-D-glycerate <=> Phosphoenolpyruvate. 2-Phospho-D-glycerate <=> Phosphoenolpyruvate + H2O (R00658, EC 4.2.1.11). Catalysed by enolase 1/2/3: eno (AGREI_2114), AGREI_P0082.
- trans-Cinnamate <=> cis-3-(3-Carboxyethenyl)-3,5-cyclohexadiene-1,2-diol. trans-Cinnamate + Oxygen + NADH + H+ <=> cis-3-(3-Carboxyethenyl)-3,5-cyclohexadiene-1,2-diol + NAD+ (R06783, EC 1.14.12.19). Catalysed by 3-phenylpropionate/trans-cinnamate dioxygenase ferredoxin component: AGREI_1521.
- 3-Oxoadipyl-CoA <=> Succinyl-CoA. Succinyl-CoA + Acetyl-CoA <=> CoA + 3-Oxoadipyl-CoA (R00829, EC 2.3.1.16). Catalysed by acetyl-CoA acyltransferase: fadA.
- 5,10-Methylenetetrahydromethanopterin <=> 5-Methyl-5,6,7,8-tetrahydromethanopterin. 5,10-Methylenetetrahydromethanopterin + Reduced coenzyme F420 <=> 5-Methyl-5,6,7,8-tetrahydromethanopterin + Coenzyme F420 (R04464, EC 1.5.98.2). Catalysed by 5,10-methylenetetrahydromethanopterin reductase: AGREI_0926.
- Acetate <=> Acetyl-CoA. ATP + Acetate + CoA <=> AMP + Diphosphate + Acetyl-CoA (R00235, EC 6.2.1.1). Catalysed by acetyl-CoA synthetase: AGREI_0122, acs (AGREI_0742).
- 10-Formyltetrahydrofolate <=> 5,10-Methenyltetrahydrofolate. 5,10-Methenyltetrahydrofolate + H2O <=> 10-Formyltetrahydrofolate + H+ (R01655, EC 3.5.4.9). Catalysed by methylenetetrahydrofolate dehydrogenase (NADP+) / methenyltetrahydrofolate cyclohydrolase: folD (AGREI_2341).
- 5,10-Methenyltetrahydrofolate <=> 5,10-Methylenetetrahydrofolate. 5,10-Methylenetetrahydrofolate + NADP+ <=> 5,10-Methenyltetrahydrofolate + NADPH (R01220, EC 1.5.1.5). Catalysed by methylenetetrahydrofolate dehydrogenase (NADP+) / methenyltetrahydrofolate cyclohydrolase: folD.
- L-Aspartate <=> 4-Phospho-L-aspartate. ATP + L-Aspartate <=> ADP + 4-Phospho-L-aspartate (R00480, EC 2.7.2.4). Catalysed by aspartate kinase: ask (AGREI_0722).
- 4-Phospho-L-aspartate <=> L-Aspartate 4-semialdehyde. L-Aspartate 4-semialdehyde + Orthophosphate + NADP+ <=> 4-Phospho-L-aspartate + NADPH + H+ (R02291, EC 1.2.1.11). Catalysed by aspartate-semialdehyde dehydrogenase: asd (AGREI_0723).
- Ascorbate <=> L-Ascorbate 6-phosphate. Protein N(pi)-phospho-L-histidine + Ascorbate <=> Protein histidine + L-Ascorbate 6-phosphate (R07671, EC 2.7.1.194). Catalysed by ascorbate PTS system EIIA or EIIAB component: AGREI_0793; ascorbate PTS system EIIB component: AGREI_0794.
- L-Ribulose 5-phosphate <=> D-Xylulose 5-phosphate (R05850, EC 5.1.3.4). Catalysed by L-ribulose-5-phosphate 4-epimerase: ulaF (AGREI_0654).
- 3-Oxopropanoate <=> Acetyl-CoA. 3-Oxopropanoate + CoA + NAD+ <=> Acetyl-CoA + CO2 + NADH + H+ (R00705, EC 1.2.1.18, 1.2.1.27). Catalysed by malonate-semialdehyde dehydrogenase (acetylating) / methylmalonate-semialdehyde dehydrogenase: iolA (AGREI_0141), bauC (AGREI_2065).
- 3-Oxopropanoate <=> Acetyl-CoA. 3-Oxopropanoate + CoA + NADP+ <=> Acetyl-CoA + CO2 + NADPH + H+ (R00706, EC 1.2.1.18). Catalysed by malonate-semialdehyde dehydrogenase (acetylating) / methylmalonate-semialdehyde dehydrogenase: iolA, bauC.
- Phthalate <=> cis-4,5-Dihydroxycyclohexa-1(6),2-diene-1,2-dicarboxylate. Phthalate + Oxygen + NADH + H+ <=> cis-4,5-Dihydroxycyclohexa-1(6),2-diene-1,2-dicarboxylate + NAD+ (R03630, EC 1.14.12.7). Catalysed by phthalate 4,5-dioxygenase reductase component: ophA (AGREI_3399).
- Acetaldehyde <=> Acetate. Acetaldehyde + NADP+ + H2O <=> Acetate + NADPH + H+ (R00711, EC 1.2.1.-). Catalysed by aldehyde dehydrogenase: aldB (AGREI_2612).
- Glycolate <=> Glyoxylate. Glycolate + Oxygen <=> Glyoxylate + Hydrogen peroxide (R00475, EC 1.1.3.15). Catalysed by glycolate dehydrogenase FAD-linked subunit: glcD (AGREI_1783).
- Glycolate <=> Glyoxylate. Glycolate + Acceptor <=> Glyoxylate + Reduced acceptor (R00476, EC 1.1.99.14). Catalysed by glycolate dehydrogenase FAD-linked subunit: glcD.
- Pyruvate <=> Phosphoenolpyruvate. ATP + Pyruvate <=> ADP + Phosphoenolpyruvate (R00200, EC 2.7.1.40). Catalysed by pyruvate kinase: pyk (AGREI_1554).
- Phosphoenolpyruvate <=> Enolpyruvoyl-2-diphospho-5'-guanosine. Phosphoenolpyruvate + GTP <=> Enolpyruvoyl-2-diphospho-5'-guanosine + Diphosphate (R12646, EC 2.7.7.105). Catalysed by 2-phospho-L-lactate/phosphoenolpyruvate guanylyltransferase: fbiD.
- Enolpyruvoyl-2-diphospho-5'-guanosine + 7,8-Didemethyl-8-hydroxy-5-deazariboflavin <=> Dehydro coenzyme F420-0. Enolpyruvoyl-2-diphospho-5'-guanosine + 7,8-Didemethyl-8-hydroxy-5-deazariboflavin <=> GMP + Dehydro coenzyme F420-0 (R12648, EC 2.7.8.28). Catalysed by LPPG:FO 2-phospho-L-lactate transferase: fbiA.
- Pyruvate <=> Acetyl-CoA. Pyruvate + CoA + NAD+ <=> Acetyl-CoA + CO2 + NADH + H+ (R00209, EC 1.2.1.104). Catalysed by pyruvate dehydrogenase E1 component: aceE (AGREI_1729); dihydrolipoyl dehydrogenase: lpdV (AGREI_1653), lpdC (AGREI_2103); pyruvate dehydrogenase E2 component (dihydrolipoyllysine-residue acetyltransferase): dlaT (AGREI_1654).
- Succinate semialdehyde <=> Succinate. Succinate semialdehyde + NAD+ + H2O <=> Succinate + NADH + H+ (R00713, EC 1.2.1.16). Catalysed by succinate-semialdehyde dehydrogenase / glutarate-semialdehyde dehydrogenase: sad.
- Succinate semialdehyde <=> Succinate. Succinate semialdehyde + NADP+ + H2O <=> Succinate + NADPH + H+ (R00714, EC 1.2.1.16, 1.2.1.79). Catalysed by succinate-semialdehyde dehydrogenase / glutarate-semialdehyde dehydrogenase: sad.
- Oxaloacetate <=> Phosphoenolpyruvate. GTP + Oxaloacetate <=> GDP + Phosphoenolpyruvate + CO2 (R00431, EC 4.1.1.32). Catalysed by phosphoenolpyruvate carboxykinase (GTP): pckG (AGREI_1220).
- Oxaloacetate <=> Phosphoenolpyruvate. ITP + Oxaloacetate <=> IDP + Phosphoenolpyruvate + CO2 (R00726, EC 4.1.1.32). Catalysed by phosphoenolpyruvate carboxykinase (GTP): pckG.
- L-Glutamate <=> L-Glutamine. 2 L-Glutamate + NADP+ <=> L-Glutamine + 2-Oxoglutarate + NADPH + H+ (R00114, EC 1.4.1.13). Catalysed by glutamate synthase (NADPH) large chain: gltA; glutamate synthase (NADPH) small chain: gltB.
- 2-Oxoglutarate <=> Succinyl-CoA. 2-Oxoglutarate + CoA + NAD+ <=> Succinyl-CoA + CO2 + NADH + H+ (R08549, EC 1.2.1.105). Catalysed by dihydrolipoyl dehydrogenase: lpdV, lpdC; multifunctional 2-oxoglutarate metabolism enzyme: kgd (AGREI_1909).
